One carbon pool by folate in Thermobaculum terrenum (strain ATCC BAA-798 / YNP1)
Subsystem of Path2Models BMID000000141344, a genome-scale metabolic model of Thermobaculum terrenum (strain ATCC BAA-798 / YNP1). It holds 23 reactions and 19 genes.
The model assigns no subsystems; reactions are grouped by the KEGG pathway of their KEGG reaction, so a group may be only a fragment of its pathway. Arrows are two-way because the pipeline did not curate directions.

1. 5,10-methylenetetrahydrofolate,NADPH:dUMP C-methyltransferase, EC 2.1.1.148
   H(+) + (6R)-5,10-methylenetetrahydrofolate + dUMP + NADPH <=> dTMP + NADP(+) + (6S)-5,6,7,8-tetrahydrofolate  (intracellular)
   Genes: Tter_0028 or MetaCyc_GHMJ_28_MONOMER

2. 5,10-Methylenetetrahydrofolate:dUMP C-methyltransferase, EC 2.1.1.45
   (6R)-5,10-methylenetetrahydrofolate + dUMP <=> dTMP + dihydrofolate(2-)  (intracellular)

3. 5,6,7,8-tetrahydrofolate:NADP+ oxidoreductase, EC 1.5.1.3
   H(+) + dihydrofolate(2-) + NADPH <=> NADP(+) + (6S)-5,6,7,8-tetrahydrofolate  (intracellular)

4. 5,10-methylenetetrahydrofolate:NADP+ oxidoreductase, EC 1.5.1.5
   (6R)-5,10-methylenetetrahydrofolate + NADP(+) <=> (6R)-5,10-methenyltetrahydrofolate + NADPH  (intracellular)
   Genes: Tter_1064 or MetaCyc_GHMJ_1104_MONOMER

5. R04326, EC 2.1.2.2
   H2O + N(1)-(5-phospho-D-ribosyl)glycinamide(1-) + (6R)-5,10-methenyltetrahydrofolate <=> 2 H(+) + N(2)-formyl-N(1)-(5-phospho-D-ribosyl)glycinamide(2-) + (6S)-5,6,7,8-tetrahydrofolate  (intracellular)
   Genes: Tter_1407

6. 10-Formyltetrahydrofolate:5'-phosphoribosylglycinamide formyltransferase, EC 2.1.2.2
   H(+) + N(2)-formyl-N(1)-(5-phospho-D-ribosyl)glycinamide(2-) + (6S)-5,6,7,8-tetrahydrofolate <=> 10-formyltetrahydrofolate(2-) + N(1)-(5-phospho-D-ribosyl)glycinamide(1-)  (intracellular)
   Genes: Tter_1407 or Tter_1406 or MetaCyc_GHMJ_1448_MONOMER

7. 10-Formyltetrahydrofolate:5'-phosphoribosyl-5-amino-4-imidazolecarboxamide formyltransferase, EC 2.1.2.3
   10-formyltetrahydrofolate(2-) + 5-amino-1-(5-phospho-D-ribosyl)imidazole-4-carboxamide(2-) <=> 5-formamido-1-(5-phospho-D-ribosyl)imidazole-4-carboxamide(2-) + (6S)-5,6,7,8-tetrahydrofolate  (intracellular)
   Genes: Tter_1406 or Tter_1407 or MetaCyc_GHMJ_1447_MONOMER

8. 5,10-Methylenetetrahydrofolate:glycine hydroxymethyltransferase, EC 2.1.2.1
   (6R)-5,10-methylenetetrahydrofolate + H2O + glycine <=> L-serine + (6S)-5,6,7,8-tetrahydrofolate  (intracellular)
   Genes: Tter_0031 or Tter_1496 or MetaCyc_GHMJ_31_MONOMER

9. S-aminomethyldihydrolipoylprotein:(6S)-tetrahydrofolate aminomethyltransferase (ammonia-forming), EC 2.1.2.10
   NH4(+) + dihydrolipoylprotein + (6R)-5,10-methylenetetrahydrofolate <=> (6S)-5,6,7,8-tetrahydrofolate + S(8)-aminomethyldihydrolipoylprotein  (intracellular)
   Genes: Tter_1496 or Tter_0031

10. 5-Formiminotetrahydrofolate:L-glutamate N-formiminotransferase, EC 2.1.2.5, 4.3.1.4
   L-glutamate + 5-formimidoyltetrahydrofolate(2-) <=> N-formimidoyl-L-glutamate(1-) + (6S)-5,6,7,8-tetrahydrofolate  (intracellular)
   Genes: Tter_0694 or MetaCyc_GHMJ_708_MONOMER

11. 10-Formyltetrahydrofolate amidohydrolase, EC 3.5.1.10
   H2O + 10-formyltetrahydrofolate(2-) <=> H(+) + formate + (6S)-5,6,7,8-tetrahydrofolate  (intracellular)
   Genes: Tter_0375 or MetaCyc_GHMJ_382_MONOMER

12. Formate:tetrahydrofolate ligase (ADP-forming), EC 3.5.4.9, 6.3.4.3
   ATP + formate + (6S)-5,6,7,8-tetrahydrofolate <=> 10-formyltetrahydrofolate(2-) + ADP + phosphate  (intracellular)
   Genes: Tter_1406 or Tter_1407 or MetaCyc_GHMJ_1104_MONOMER

13. 5,10-Methenyltetrahydrofolate 5-hydrolase (decyclizing), EC 3.5.4.9, 6.3.4.3
   H2O + (6R)-5,10-methenyltetrahydrofolate <=> H(+) + 10-formyltetrahydrofolate(2-)  (intracellular)
   Genes: Tter_1064 or MetaCyc_GHMJ_1104_MONOMER

14. 10-Formyltetrahydrofolate:L-methionyl-tRNA N-formyltransferase, EC 2.1.2.9
   (6S)-5,6,7,8-tetrahydrofolate + N-formylmethionyl-tRNA(fMet) <=> 10-formyltetrahydrofolate(2-) + Met-tRNA(Met)  (intracellular)
   Genes: Tter_0943

15. 5-Formyltetrahydrofolate:L-glutamate N-formiminotransferase, EC 2.1.2.5
   H(+) + N-formyl-L-glutamate(2-) + (6S)-5,6,7,8-tetrahydrofolate <=> L-glutamate + 5-Formyltetrahydrofolate  (intracellular)
   Genes: Tter_0694

16. S-Aminomethyldihydrolipoylprotein:(6S)-tetrahydrofolate aminomethyltransferase (ammonia-forming), EC 2.1.2.10
   H2O + (6R)-5,10-methenyltetrahydrofolate <=> H(+) + 5-Formyltetrahydrofolate  (intracellular)
   Genes: Tter_1496

17. 5-Methyltetrahydrofolate:L-homocysteine S-methyltransferase, EC 2.1.1.13, 2.1.1.14
   L-methionine zwitterion + (6S)-5,6,7,8-tetrahydrofolate <=> homocysteine zwitterion + 5-methyltetrahydrofolate(2-)  (intracellular)
   Genes: Tter_1187 or Tter_1188

18. 5-methyltetrahydrofolate:ferredoxin oxidoreductase, EC 1.5.7.1
   2 H(+) + 2 reduced ferredoxin + (6R)-5,10-methylenetetrahydrofolate <=> 2 oxidized ferredoxin + 5-methyltetrahydrofolate(2-)  (intracellular)

19. 5-methyltetrahydrofolate:NAD+ oxidoreductase, EC 1.5.1.20
   H(+) + NADH(2-) + (6R)-5,10-methylenetetrahydrofolate <=> 5-methyltetrahydrofolate(2-) + NAD(+)  (intracellular)
   Genes: MetaCyc_GHMJ_1227_MONOMER

20. Trimethylsulfonium:tetrahydrofolate N-methyltransferase, EC 2.1.1.19
   H(+) + 5-methyltetrahydrofolate(2-) + dimethyl sulfide <=> trimethylsulfonium + (6S)-5,6,7,8-tetrahydrofolate  (intracellular)

21. 5,10-Methylenetetrahydrofolate:D-alanine 2-hydroxymethyltransferase, EC 2.1.2.7
   D-alanine zwitterion + (6R)-5,10-methylenetetrahydrofolate + H2O <=> 2-methylserine zwitterion + (6S)-5,6,7,8-tetrahydrofolate  (intracellular)
   Genes: Tter_0031 or Tter_1496

22. 5,10-methylenetetrahydrofolate:NAD+ oxidoreductase, EC 1.5.1.15, 1.5.1.5
   (6R)-5,10-methylenetetrahydrofolate + NAD(+) <=> NADH(2-) + (6R)-5,10-methenyltetrahydrofolate  (intracellular)
   Genes: Tter_1064 or MetaCyc_GHMJ_1104_MONOMER

23. 5-Formiminotetrahydrofolate ammonia-lyase (cyclizing), EC 4.3.1.4
   2 H(+) + 5-formimidoyltetrahydrofolate(2-) <=> NH4(+) + (6R)-5,10-methenyltetrahydrofolate  (intracellular)
   Genes: Tter_0694

Genes: Tter_1407, Tter_1406, MetaCyc_GHMJ_1448_MONOMER, MetaCyc_GHMJ_1447_MONOMER, Tter_0028, MetaCyc_GHMJ_28_MONOMER, Tter_0031, Tter_1496, MetaCyc_GHMJ_31_MONOMER, Tter_0694, MetaCyc_GHMJ_708_MONOMER, Tter_0375, MetaCyc_GHMJ_382_MONOMER, Tter_1064, MetaCyc_GHMJ_1104_MONOMER, Tter_0943, Tter_1187, Tter_1188, MetaCyc_GHMJ_1227_MONOMER